Pathway: Metabolic pathways - Roseomonas mucosa (part 4 of 9)
KEGG pathway rmuc01100
Organism: Roseomonas mucosa (Prokaryotes > Bacteria > Alphaproteobacteria > Roseomonas)
Projected from a reference pathway through KEGG orthologs, so not all of it need apply to this organism.
Only part of this genome's gene assignments is listed here.

Cobalamin biosynthesis, anaerobic, uroporphyrinogen III => sirohydrochlorin => cobyrinate a,c-diamide (module M00924, partly present):
(1) Uroporphyrinogen III <=> Precorrin 2. 2 S-Adenosyl-L-methionine + Uroporphyrinogen III <=> 2 S-Adenosyl-L-homocysteine + Precorrin 2 (R03194, EC 2.1.1.107). Catalysed by uroporphyrin-III C-methyltransferase / precorrin-2 dehydrogenase / sirohydrochlorin ferrochelatase: cobA (FOB66_06485); uroporphyrin-III C-methyltransferase: cobA (FOB66_05715).
(2) Precorrin 2 <=> Sirohydrochlorin. Precorrin 2 + NAD+ <=> Sirohydrochlorin + NADH + H+ (R03947, EC 1.3.1.76). Catalysed by uroporphyrin-III C-methyltransferase / precorrin-2 dehydrogenase / sirohydrochlorin ferrochelatase: cobA.
(3) Sirohydrochlorin <=> Cobalt-sirohydrochlorin. Reaction R05807.
(4) Cobalt-sirohydrochlorin <=> Cobalt-factor III. Cobalt-sirohydrochlorin + S-Adenosyl-L-methionine <=> Cobalt-factor III + S-Adenosyl-L-homocysteine (R05808, EC 2.1.1.151). Catalysed by precorrin-2/cobalt-factor-2 C20-methyltransferase: FOB66_08880.
(5) Cobalt-factor III <=> Cobalt-precorrin 4. S-Adenosyl-L-methionine + Cobalt-factor III + Reduced acceptor <=> S-Adenosyl-L-homocysteine + Cobalt-precorrin 4 + Acceptor (R11580, EC 2.1.1.272). Catalysed by precorrin-3B C17-methyltransferase / cobalt-factor III methyltransferase: cobJ (FOB66_08875).
(6) Cobalt-precorrin 4 <=> Cobalt-precorrin 5A. Cobalt-precorrin 4 + S-Adenosyl-L-methionine <=> Cobalt-precorrin 5A + S-Adenosyl-L-homocysteine (R05810, EC 2.1.1.271). Catalysed by precorrin-4/cobalt-precorrin-4 C11-methyltransferase: cobM (FOB66_08855).
(7) Cobalt-precorrin 5A <=> Cobalt-precorrin 5B. Cobalt-precorrin 5A + H2O <=> Cobalt-precorrin 5B + Acetaldehyde (R07772, EC 3.7.1.12). Catalysed by cobalt-precorrin 5A hydrolase: FOB66_08860.
(8) Cobalt-precorrin 5B <=> Cobalt-precorrin 6. Cobalt-precorrin 5B + S-Adenosyl-L-methionine <=> Cobalt-precorrin 6 + S-Adenosyl-L-homocysteine (R07773, EC 2.1.1.195). Catalysed by cobalt-precorrin-5B (C1)-methyltransferase: FOB66_08850.
(9) Cobalt-precorrin 6 <=> Cobalt-dihydro-precorrin 6. Cobalt-precorrin 6 + NADH + H+ <=> Cobalt-dihydro-precorrin 6 + NAD+ (R05812, EC 1.3.1.106). Catalysed by precorrin-6A/cobalt-precorrin-6A reductase: FOB66_08870.
(10) Cobalt-dihydro-precorrin 6 <=> Cobalt-precorrin 7. Cobalt-dihydro-precorrin 6 + S-Adenosyl-L-methionine <=> Cobalt-precorrin 7 + S-Adenosyl-L-homocysteine + CO2 (R07774, EC 2.1.1.196). Catalysed by precorrin-6B C5,15-methyltransferase / cobalt-precorrin-6B C5,C15-methyltransferase: FOB66_08865.
(11) Cobalt-precorrin 7 <=> Cobalt-precorrin 8. Cobalt-precorrin 7 + S-Adenosyl-L-methionine <=> Cobalt-precorrin 8 + S-Adenosyl-L-homocysteine (R07775, EC 2.1.1.289). Catalysed by precorrin-6B C5,15-methyltransferase / cobalt-precorrin-6B C5,C15-methyltransferase: FOB66_08865.
(12) Cobalt-precorrin 8 <=> Cobyrinate (R05814, EC 5.4.99.60). Catalysed by precorrin-8X/cobalt-precorrin-8 methylmutase: FOB66_08885.
(13) Cobyrinate <=> Cob(II)yrinate a,c diamide. Cobyrinate + 2 L-Glutamine + 2 ATP + 2 H2O <=> Cob(II)yrinate a,c diamide + 2 L-Glutamate + 2 ADP + 2 Orthophosphate (R05815, EC 6.3.5.11). Catalysed by cobyrinic acid a,c-diamide synthase: FOB66_08845.

Methionine salvage pathway (module M00034, partly present):
(1) L-Methionine <=> S-Adenosyl-L-methionine. Orthophosphate + Diphosphate + S-Adenosyl-L-methionine <=> ATP + L-Methionine + H2O (R00177, EC 2.5.1.6). Catalysed by S-adenosylmethionine synthetase: FOB66_21650.
(2) S-Adenosyl-L-methionine <=> S-Adenosylmethioninamine. S-Adenosyl-L-methionine + H+ <=> S-Adenosylmethioninamine + CO2 (R00178, EC 4.1.1.50). Catalysed by S-adenosylmethionine decarboxylase: speD (FOB66_14570).
(3) S-Adenosylmethioninamine <=> 5'-Methylthioadenosine. S-Adenosylmethioninamine + Putrescine <=> 5'-Methylthioadenosine + Spermidine (R01920, EC 2.5.1.16). Catalysed by spermidine synthase: speE (FOB66_14565).
(4) 5'-Methylthioadenosine <=> 5-Methylthio-D-ribose. 5'-Methylthioadenosine + H2O <=> Adenine + 5-Methylthio-D-ribose (R01401, EC 3.2.2.9). Catalysed by adenosylhomocysteine nucleosidase: FOB66_09710.
(5) 5-Methylthio-D-ribose <=> S-Methyl-5-thio-D-ribose 1-phosphate. Reaction R04143.
* Alternative to steps 4-5: 5'-Methylthioadenosine <=> S-Methyl-5-thio-D-ribose 1-phosphate. 5'-Methylthioadenosine + Orthophosphate <=> Adenine + S-Methyl-5-thio-D-ribose 1-phosphate (R01402, EC 2.4.2.28). Catalysed by 5'-methylthioadenosine phosphorylase: FOB66_16075; purine-nucleoside/S-methyl-5'-thioadenosine phosphorylase / adenosine deaminase: pgeF.
(6) S-Methyl-5-thio-D-ribose 1-phosphate <=> S-Methyl-5-thio-D-ribulose 1-phosphate (R04420, EC 5.3.1.23). Catalysed by methylthioribose-1-phosphate isomerase: mtnA (FOB66_14745).
(7) S-Methyl-5-thio-D-ribulose 1-phosphate <=> 2,3-Diketo-5-methylthiopentyl-1-phosphate. S-Methyl-5-thio-D-ribulose 1-phosphate <=> 2,3-Diketo-5-methylthiopentyl-1-phosphate + H2O (R07392, EC 4.2.1.109). Catalysed by methylthioribulose-1-phosphate dehydratase: FOB66_13460.
(8) 2,3-Diketo-5-methylthiopentyl-1-phosphate <=> 2-Hydroxy-3-keto-5-methylthiopentenyl-1-phosphate. Reaction R07393.
(9) 2-Hydroxy-3-keto-5-methylthiopentenyl-1-phosphate <=> 1,2-Dihydroxy-5-(methylthio)pent-1-en-3-one. 2-Hydroxy-3-keto-5-methylthiopentenyl-1-phosphate + H2O <=> 1,2-Dihydroxy-5-(methylthio)pent-1-en-3-one + Orthophosphate (R07394, EC 3.1.3.87). Catalysed by 2-hydroxy-3-keto-5-methylthiopentenyl-1-phosphate phosphatase: FOB66_02120.
* Alternative to steps 8-9: 2,3-Diketo-5-methylthiopentyl-1-phosphate <=> 1,2-Dihydroxy-5-(methylthio)pent-1-en-3-one. 2,3-Diketo-5-methylthiopentyl-1-phosphate + H2O <=> 1,2-Dihydroxy-5-(methylthio)pent-1-en-3-one + Orthophosphate (R07395, EC 3.1.3.77). Catalysed by enolase-phosphatase E1: mtnC (FOB66_13470).
(10) 1,2-Dihydroxy-5-(methylthio)pent-1-en-3-one <=> 4-Methylthio-2-oxobutanoic acid. 1,2-Dihydroxy-5-(methylthio)pent-1-en-3-one + Oxygen <=> 4-Methylthio-2-oxobutanoic acid + Formate (R07364, EC 1.13.11.54). Catalysed by 1,2-dihydroxy-3-keto-5-methylthiopentene dioxygenase: FOB66_13465.
(11) 4-Methylthio-2-oxobutanoic acid => L-Methionine. Reaction R07396 or R12507.

Cobalamin biosynthesis, aerobic, uroporphyrinogen III => precorrin 2 => cobyrinate a,c-diamide (module M00925, partly present):
(1) Uroporphyrinogen III <=> Precorrin 2. Reaction R03194 (cobA), as in step 1 of module M00924.
(2) Precorrin 2 <=> Precorrin 3A. S-Adenosyl-L-methionine + Precorrin 2 <=> S-Adenosyl-L-homocysteine + Precorrin 3A + H+ (R03948, EC 2.1.1.130). Catalysed by precorrin-2/cobalt-factor-2 C20-methyltransferase: FOB66_08880.
(3) Precorrin 3A <=> Precorrin 3B. Precorrin 3A + Oxygen + NADH + H+ <=> Precorrin 3B + NAD+ + H2O (R05217, EC 1.14.13.83). Catalysed by precorrin-3B synthase: cobG (FOB66_08890).
(4) Precorrin 3B <=> Precorrin 4. S-Adenosyl-L-methionine + Precorrin 3B <=> S-Adenosyl-L-homocysteine + Precorrin 4 (R05180, EC 2.1.1.131). Catalysed by precorrin-3B C17-methyltransferase / cobalt-factor III methyltransferase: cobJ.
(5) Precorrin 4 <=> Precorrin 5. S-Adenosyl-L-methionine + Precorrin 4 <=> S-Adenosyl-L-homocysteine + Precorrin 5 (R05181, EC 2.1.1.133). Catalysed by precorrin-4/cobalt-precorrin-4 C11-methyltransferase: cobM.
(6) Precorrin 5 <=> Precorrin 6X. Reaction R05219.
(7) Precorrin 6X <=> Precorrin 6Y. Precorrin 6Y + NADP+ <=> Precorrin 6X + NADPH + H+ (R05150, EC 1.3.1.54). Catalysed by precorrin-6A/cobalt-precorrin-6A reductase: FOB66_08870.
(8) Precorrin 6Y <=> Precorrin 8X. 2 S-Adenosyl-L-methionine + Precorrin 6Y <=> 2 S-Adenosyl-L-homocysteine + Precorrin 8X + CO2 (R05149, EC 2.1.1.132). Catalysed by precorrin-6B C5,15-methyltransferase / cobalt-precorrin-6B C5,C15-methyltransferase: FOB66_08865.
(9) Precorrin 8X <=> Hydrogenobyrinate (R05177, EC 5.4.99.61). Catalysed by precorrin-8X/cobalt-precorrin-8 methylmutase: FOB66_08885.
(10) Hydrogenobyrinate <=> Hydrogenobyrinate a,c diamide. Hydrogenobyrinate + 2 L-Glutamine + 2 ATP + 2 H2O <=> Hydrogenobyrinate a,c diamide + 2 Orthophosphate + 2 L-Glutamate + 2 ADP (R05224, EC 6.3.5.9). Catalysed by cobyrinic acid a,c-diamide synthase: FOB66_08845.
(11) Hydrogenobyrinate a,c diamide <=> Cob(II)yrinate a,c diamide. Hydrogenobyrinate a,c diamide + Cobalt ion + ATP + H2O <=> Cob(II)yrinate a,c diamide + Orthophosphate + ADP + H+ (R05227, EC 6.6.1.2). Catalysed by cobaltochelatase CobN: cobN (FOB66_08895); cobaltochelatase CobS: cobS (FOB66_14250); cobaltochelatase CobT: cobT (FOB66_14255).

Tetrahydrofolate biosynthesis, GTP => THF (module M00126, partly present):
(1) GTP <=> Formamidopyrimidine nucleoside triphosphate. Reaction R00428 (folE), as in step 1 of module M00988.
(2) Formamidopyrimidine nucleoside triphosphate <=> 2,5-Diaminopyrimidine nucleoside triphosphate. Reaction R05046 (folE), as in step 2 of module M00988.
(3) 2,5-Diaminopyrimidine nucleoside triphosphate <=> 2,5-Diamino-6-(5'-triphosphoryl-3',4'-trihydroxy-2'-oxopentyl)-amino-4-oxopyrimidine. Reaction R05048 (folE), as in step 3 of module M00988.
(4) 2,5-Diamino-6-(5'-triphosphoryl-3',4'-trihydroxy-2'-oxopentyl)-amino-4-oxopyrimidine <=> 7,8-Dihydroneopterin 3'-triphosphate. Reaction R04639 (folE), as in step 4 of module M00988.
(5) 7,8-Dihydroneopterin 3'-triphosphate <=> Dihydroneopterin phosphate. Reaction R04638.
(6) Dihydroneopterin phosphate <=> 7,8-Dihydroneopterin. Reaction R04621.
(7) 7,8-Dihydroneopterin <=> 6-(Hydroxymethyl)-7,8-dihydropterin. 7,8-Dihydroneopterin <=> Glycolaldehyde + 6-(Hydroxymethyl)-7,8-dihydropterin (R03504, EC 4.1.2.25). Catalysed by 7,8-dihydroneopterin aldolase/epimerase/oxygenase: FOB66_15670.
(8) 6-(Hydroxymethyl)-7,8-dihydropterin <=> 6-Hydroxymethyl-7,8-dihydropterin diphosphate. ATP + 6-(Hydroxymethyl)-7,8-dihydropterin <=> AMP + 6-Hydroxymethyl-7,8-dihydropterin diphosphate (R03503, EC 2.7.6.3). Catalysed by 2-amino-4-hydroxy-6-hydroxymethyldihydropteridine diphosphokinase: folK (FOB66_10310).
(9) From the product of step 7: 6-(Hydroxymethyl)-7,8-dihydropterin <=> Dihydropteroate. 6-(Hydroxymethyl)-7,8-dihydropterin + 4-Aminobenzoate <=> Dihydropteroate + H2O (R03066, EC 2.5.1.15). Catalysed by dihydropteroate synthase: folP (FOB66_12585).
(10) From the product of step 8: 6-Hydroxymethyl-7,8-dihydropterin diphosphate <=> Dihydropteroate. 6-Hydroxymethyl-7,8-dihydropterin diphosphate + 4-Aminobenzoate <=> Diphosphate + Dihydropteroate (R03067, EC 2.5.1.15). Catalysed by dihydropteroate synthase: folP.
(11) Dihydropteroate <=> Dihydrofolate. ATP + Dihydropteroate + L-Glutamate <=> ADP + Orthophosphate + Dihydrofolate (R02237, EC 6.3.2.12, 6.3.2.17). Catalysed by dihydrofolate synthase / folylpolyglutamate synthase: FOB66_03765.
(12) Dihydrofolate <=> Tetrahydrofolate. Reaction R00936 or R00939.

KDO2-lipid A biosynthesis, Raetz pathway, LpxL-LpxM type (module M00060, partly present):
(1) UDP-N-acetyl-alpha-D-glucosamine <=> UDP-3-O-(3-hydroxytetradecanoyl)-N-acetylglucosamine. (3R)-3-Hydroxytetradecanoyl-[acyl-carrier protein] + UDP-N-acetyl-alpha-D-glucosamine <=> Acyl-carrier protein + UDP-3-O-(3-hydroxytetradecanoyl)-N-acetylglucosamine (R04567, EC 2.3.1.129). Catalysed by UDP-N-acetylglucosamine acyltransferase: lpxA (FOB66_12130).
(2) UDP-3-O-(3-hydroxytetradecanoyl)-N-acetylglucosamine <=> UDP-3-O-(3-hydroxytetradecanoyl)-D-glucosamine. UDP-3-O-(3-hydroxytetradecanoyl)-N-acetylglucosamine + H2O <=> UDP-3-O-(3-hydroxytetradecanoyl)-D-glucosamine + Acetate (R04587, EC 3.5.1.108). Catalysed by UDP-3-O-[3-hydroxymyristoyl] N-acetylglucosamine deacetylase: FOB66_15005.
(3) UDP-3-O-(3-hydroxytetradecanoyl)-D-glucosamine <=> UDP-2,3-bis(3-hydroxytetradecanoyl)glucosamine. UDP-3-O-(3-hydroxytetradecanoyl)-D-glucosamine + (3R)-3-Hydroxytetradecanoyl-[acyl-carrier protein] <=> UDP-2,3-bis(3-hydroxytetradecanoyl)glucosamine + Acyl-carrier protein (R04550, EC 2.3.1.191). Catalysed by UDP-3-O-[3-hydroxymyristoyl] glucosamine N-acyltransferase: lpxD (FOB66_12140).
(4) UDP-2,3-bis(3-hydroxytetradecanoyl)glucosamine <=> Lipid X. UDP-2,3-bis(3-hydroxytetradecanoyl)glucosamine + H2O <=> UMP + Lipid X (R04549, EC 3.6.1.54). Catalysed by UDP-2,3-diacylglucosamine hydrolase: FOB66_12125.
(5) UDP-2,3-bis(3-hydroxytetradecanoyl)glucosamine + Lipid X <=> Lipid A disaccharide. UDP-2,3-bis(3-hydroxytetradecanoyl)glucosamine + Lipid X <=> UDP + Lipid A disaccharide (R04606, EC 2.4.1.182). Catalysed by lipid-A-disaccharide synthase: lpxB (FOB66_12480).
(6) Lipid A disaccharide <=> 2,3,2'3'-Tetrakis(3-hydroxytetradecanoyl)-D-glucosaminyl-1,6-beta-D-glucosamine 1,4'-bisphosphate. ATP + Lipid A disaccharide <=> ADP + 2,3,2'3'-Tetrakis(3-hydroxytetradecanoyl)-D-glucosaminyl-1,6-beta-D-glucosamine 1,4'-bisphosphate (R04657, EC 2.7.1.130). Catalysed by tetraacyldisaccharide 4'-kinase: lpxK (FOB66_03840).
(7) 2,3,2'3'-Tetrakis(3-hydroxytetradecanoyl)-D-glucosaminyl-1,6-beta-D-glucosamine 1,4'-bisphosphate <=> 3-Deoxy-D-manno-octulosonyl-lipid IV(A). 2,3,2'3'-Tetrakis(3-hydroxytetradecanoyl)-D-glucosaminyl-1,6-beta-D-glucosamine 1,4'-bisphosphate + CMP-3-deoxy-D-manno-octulosonate <=> 3-Deoxy-D-manno-octulosonyl-lipid IV(A) + CMP (R04658, EC 2.4.99.12). Catalysed by 3-deoxy-D-manno-octulosonic-acid transferase: FOB66_03845.
(8) 3-Deoxy-D-manno-octulosonyl-lipid IV(A) <=> KDO2-lipid IVA. 3-Deoxy-D-manno-octulosonyl-lipid IV(A) + CMP-3-deoxy-D-manno-octulosonate <=> KDO2-lipid IVA + CMP (R05074, EC 2.4.99.13). Catalysed by 3-deoxy-D-manno-octulosonic-acid transferase: FOB66_03845.
(9) KDO2-lipid IVA <=> Lauroyl-KDO2-lipid IV(A). Dodecanoyl-[acyl-carrier protein] + KDO2-lipid IVA <=> Lauroyl-KDO2-lipid IV(A) + Acyl-carrier protein (R05146, EC 2.3.1.241). Catalysed by Kdo2-lipid IVA lauroyltransferase/acyltransferase: FOB66_07540.
(10) Lauroyl-KDO2-lipid IV(A) <=> KDO2-lipid A. Reaction R05075.

Pentose phosphate pathway (Pentose phosphate cycle) (module M00004, partly present):
(1) beta-D-Glucose 6-phosphate <=> D-Glucono-1,5-lactone 6-phosphate. beta-D-Glucose 6-phosphate + NADP+ <=> D-Glucono-1,5-lactone 6-phosphate + NADPH + H+ (R02736, EC 1.1.1.363, 1.1.1.49). Catalysed by glucose-6-phosphate 1-dehydrogenase: zwf (FOB66_04235). Alternatively: beta-D-Glucose 6-phosphate + NAD+ <=> D-Glucono-1,5-lactone 6-phosphate + NADH + H+ (R10907, EC 1.1.1.363). Catalysed by glucose-6-phosphate 1-dehydrogenase: zwf.
(2) D-Glucono-1,5-lactone 6-phosphate <=> 6-Phospho-D-gluconate. Reaction R02035.
(3) 6-Phospho-D-gluconate <=> D-Ribulose 5-phosphate. Reaction R01528 or R10221.
(4) D-Ribulose 5-phosphate <=> D-Xylulose 5-phosphate. Reaction R01529 (FOB66_05910), as in step 4 of module M00007.
(5) From the product of step 3: D-Ribulose 5-phosphate <=> D-Ribose 5-phosphate. Reaction R01056 (rpiA, rpiB), as in step 5 of module M00007.
(6) D-Ribose 5-phosphate + D-Xylulose 5-phosphate <=> Sedoheptulose 7-phosphate + D-Glyceraldehyde 3-phosphate. Reaction R01641 (tkt), as in step 3 of module M00007.
(7) Sedoheptulose 7-phosphate + D-Glyceraldehyde 3-phosphate <=> D-Erythrose 4-phosphate + D-Fructose 6-phosphate. Reaction R08575 (fsa), as in step 2 of module M00007.
(8) D-Erythrose 4-phosphate + D-Xylulose 5-phosphate <=> D-Fructose 6-phosphate + D-Glyceraldehyde 3-phosphate. Reaction R01067 (tkt), as in step 1 of module M00007.
(9) D-Fructose 6-phosphate <=> alpha-D-Glucose 6-phosphate. Reaction R13199 (FOB66_04445), as in step 2 of module M00001.
(10) alpha-D-Glucose 6-phosphate <=> beta-D-Glucose 6-phosphate (R02739, EC 5.3.1.9). Catalysed by glucose-6-phosphate isomerase: FOB66_04445.

Heme biosynthesis, plants and bacteria, glutamate => heme (module M00121, partly present):
(1) L-Glutamate <=> L-Glutamyl-tRNA(Glu). tRNA(Glu) + L-Glutamate + ATP <=> L-Glutamyl-tRNA(Glu) + Diphosphate + AMP (R05578, EC 6.1.1.17). Catalysed by glutamyl-tRNA synthetase: FOB66_10125, FOB66_13850.
(2) L-Glutamyl-tRNA(Glu) <=> (S)-4-Amino-5-oxopentanoate. Reaction R04109.
(3) (S)-4-Amino-5-oxopentanoate <=> 5-Aminolevulinate. 5-Aminolevulinate <=> (S)-4-Amino-5-oxopentanoate (R02272, EC 5.4.3.8). Catalysed by glutamate-1-semialdehyde 2,1-aminomutase: FOB66_02125, FOB66_21110.
(4) 5-Aminolevulinate <=> Porphobilinogen. 2 5-Aminolevulinate <=> Porphobilinogen + 2 H2O (R00036, EC 4.2.1.24). Catalysed by porphobilinogen synthase: hemB (FOB66_10380).
(5) Porphobilinogen <=> Hydroxymethylbilane. 4 Porphobilinogen + H2O <=> Hydroxymethylbilane + 4 Ammonia (R00084, EC 2.5.1.61). Catalysed by hydroxymethylbilane synthase: hemC (FOB66_07810), hemC (FOB66_21980).
(6) Hydroxymethylbilane <=> Uroporphyrinogen III. Hydroxymethylbilane <=> Uroporphyrinogen III + H2O (R03165, EC 4.2.1.75). Catalysed by uroporphyrinogen-III synthase: FOB66_07815, FOB66_17090.
(7) Uroporphyrinogen III <=> Coproporphyrinogen III. Uroporphyrinogen III <=> Coproporphyrinogen III + 4 CO2 (R03197, EC 4.1.1.37). Catalysed by uroporphyrinogen decarboxylase: FOB66_20570.
(8) Coproporphyrinogen III <=> Protoporphyrinogen IX. Coproporphyrinogen III + Oxygen <=> Protoporphyrinogen IX + 2 CO2 + 2 H2O (R03220, EC 1.3.3.3). Catalysed by coproporphyrinogen III oxidase: hemF (FOB66_16095). Alternatively: Coproporphyrinogen III + 2 S-Adenosyl-L-methionine <=> Protoporphyrinogen IX + 2 CO2 + 2 L-Methionine + 2 5'-Deoxyadenosine (R06895, EC 1.3.98.3). Catalysed by oxygen-independent coproporphyrinogen III oxidase: hemN (FOB66_04885).
(9) Protoporphyrinogen IX <=> Protoporphyrin. Reaction R03222 or R09489 or R12605.
(10) Protoporphyrin <=> Heme. Protoporphyrin + Fe2+ <=> Heme + 2 H+ (R00310, EC 4.98.1.1). Catalysed by protoporphyrin/coproporphyrin ferrochelatase: hemH (FOB66_20255), FOB66_21985.

Phenylacetate degradation, phenylaxetate => acetyl-CoA/succinyl-CoA (module M00878, partly present):
(1) Phenylacetic acid <=> Phenylacetyl-CoA. ATP + Phenylacetic acid + CoA <=> AMP + Diphosphate + Phenylacetyl-CoA (R02539, EC 6.2.1.30). Catalysed by phenylacetate-CoA ligase: paaF (FOB66_22350).
(2) Phenylacetyl-CoA <=> 2-(1,2-Epoxy-1,2-dihydrophenyl)acetyl-CoA. Phenylacetyl-CoA + Oxygen + NADPH + H+ <=> 2-(1,2-Epoxy-1,2-dihydrophenyl)acetyl-CoA + H2O + NADP+ (R09838, EC 1.14.13.149). Catalysed by ring-1,2-phenylacetyl-CoA epoxidase subunit PaaA: paaA (FOB66_22320); ring-1,2-phenylacetyl-CoA epoxidase subunit PaaB: FOB66_22325; ring-1,2-phenylacetyl-CoA epoxidase subunit PaaC: paaC (FOB66_22330); ring-1,2-phenylacetyl-CoA epoxidase subunit PaaD: paaJ (FOB66_22335); ring-1,2-phenylacetyl-CoA epoxidase subunit PaaE: paaK (FOB66_22340).
(3) 2-(1,2-Epoxy-1,2-dihydrophenyl)acetyl-CoA <=> 2-Oxepin-2(3H)-ylideneacetyl-CoA (R09837, EC 5.3.3.18). Catalysed by 2-(1,2-epoxy-1,2-dihydrophenyl)acetyl-CoA isomerase: FOB66_22355.
(4) 2-Oxepin-2(3H)-ylideneacetyl-CoA <=> 3-Oxo-5,6-dehydrosuberyl-CoA semialdehyde. 2-Oxepin-2(3H)-ylideneacetyl-CoA + H2O <=> 3-Oxo-5,6-dehydrosuberyl-CoA semialdehyde (R09836, EC 3.3.2.12). Catalysed by oxepin-CoA hydrolase / 3-oxo-5,6-dehydrosuberyl-CoA semialdehyde dehydrogenase: paaZ (FOB66_22360).
(5) 3-Oxo-5,6-dehydrosuberyl-CoA semialdehyde <=> 3-Oxo-5,6-dehydrosuberyl-CoA. 3-Oxo-5,6-dehydrosuberyl-CoA semialdehyde + NADP+ + H2O <=> 3-Oxo-5,6-dehydrosuberyl-CoA + NADPH + H+ (R09820, EC 1.2.1.91). Catalysed by oxepin-CoA hydrolase / 3-oxo-5,6-dehydrosuberyl-CoA semialdehyde dehydrogenase: paaZ.
(6) 3-Oxo-5,6-dehydrosuberyl-CoA <=> 5-Carboxy-2-pentenoyl-CoA. 3-Oxo-5,6-dehydrosuberyl-CoA + CoA <=> 5-Carboxy-2-pentenoyl-CoA + Acetyl-CoA (R09839, EC 2.3.1.223). Catalysed by 2-(1,2-epoxy-1,2-dihydrophenyl)acetyl-CoA isomerase: FOB66_22355.
(7) 5-Carboxy-2-pentenoyl-CoA <=> (3S)-3-Hydroxyadipyl-CoA. 5-Carboxy-2-pentenoyl-CoA + H2O <=> (3S)-3-Hydroxyadipyl-CoA (R06942, EC 4.2.1.17). Catalysed by enoyl-CoA hydratase: FOB66_13910.
(8) (3S)-3-Hydroxyadipyl-CoA <=> 3-Oxoadipyl-CoA. (3S)-3-Hydroxyadipyl-CoA + NAD+ <=> 3-Oxoadipyl-CoA + NADH + H+ (R06941, EC 1.1.1.157, 1.1.1.35). Catalysed by 3-hydroxyacyl-CoA dehydrogenase: FOB66_00580; 3-hydroxybutyryl-CoA dehydrogenase: FOB66_05865.
(9) 3-Oxoadipyl-CoA <=> Succinyl-CoA. Succinyl-CoA + Acetyl-CoA <=> CoA + 3-Oxoadipyl-CoA (R00829, EC 2.3.1.16). Catalysed by acetyl-CoA acyltransferase: FOB66_20295.

Riboflavin biosynthesis, plants and bacteria, GTP => riboflavin/FMN/FAD (module M00125, partly present):
(1) GTP <=> 2,5-Diamino-6-(5-phospho-D-ribosylamino)pyrimidin-4(3H)-one. GTP + 4 H2O <=> Formate + 2,5-Diamino-6-(5-phospho-D-ribosylamino)pyrimidin-4(3H)-one + 2 Orthophosphate (R00425, EC 3.5.4.25). Catalysed by GTP cyclohydrolase II: ribA (FOB66_21195); 3,4-dihydroxy 2-butanone 4-phosphate synthase / GTP cyclohydrolase II: ribB (FOB66_10415).
(2) 2,5-Diamino-6-(5-phospho-D-ribosylamino)pyrimidin-4(3H)-one <=> 5-Amino-6-(5'-phosphoribosylamino)uracil. 2,5-Diamino-6-(5-phospho-D-ribosylamino)pyrimidin-4(3H)-one + H2O <=> 5-Amino-6-(5'-phosphoribosylamino)uracil + Ammonia (R03459, EC 3.5.4.26). Catalysed by diaminohydroxyphosphoribosylaminopyrimidine deaminase / 5-amino-6-(5-phosphoribosylamino)uracil reductase: FOB66_08035, ribD (FOB66_10405).
(3) 5-Amino-6-(5'-phosphoribosylamino)uracil <=> 5-Amino-6-(5'-phospho-D-ribitylamino)uracil. 5-Amino-6-(5'-phospho-D-ribitylamino)uracil + NADP+ <=> 5-Amino-6-(5'-phosphoribosylamino)uracil + NADPH + H+ (R03458, EC 1.1.1.193). Catalysed by diaminohydroxyphosphoribosylaminopyrimidine deaminase / 5-amino-6-(5-phosphoribosylamino)uracil reductase: FOB66_08035, ribD.
(4) 5-Amino-6-(5'-phospho-D-ribitylamino)uracil <=> 5-Amino-6-(1-D-ribitylamino)uracil. Reaction R07280.
(5) New starting compound: D-Ribulose 5-phosphate <=> L-3,4-Dihydroxybutan-2-one 4-phosphate. D-Ribulose 5-phosphate <=> L-3,4-Dihydroxybutan-2-one 4-phosphate + Formate (R07281, EC 4.1.99.12). Catalysed by 3,4-dihydroxy 2-butanone 4-phosphate synthase: ribB (FOB66_12580); 3,4-dihydroxy 2-butanone 4-phosphate synthase / GTP cyclohydrolase II: ribB.
(6) 5-Amino-6-(1-D-ribitylamino)uracil + L-3,4-Dihydroxybutan-2-one 4-phosphate <=> 6,7-Dimethyl-8-(D-ribityl)lumazine. 5-Amino-6-(1-D-ribitylamino)uracil + L-3,4-Dihydroxybutan-2-one 4-phosphate <=> 6,7-Dimethyl-8-(D-ribityl)lumazine + 2 H2O + Orthophosphate (R04457, EC 2.5.1.78). Catalysed by 6,7-dimethyl-8-ribityllumazine synthase: ribH (FOB66_10420).
(7) 6,7-Dimethyl-8-(D-ribityl)lumazine <=> Riboflavin. 2 6,7-Dimethyl-8-(D-ribityl)lumazine <=> Riboflavin + 5-Amino-6-(1-D-ribitylamino)uracil (R00066, EC 2.5.1.9). Catalysed by riboflavin synthase: FOB66_10410.
(8) Riboflavin <=> FMN. ATP + Riboflavin <=> ADP + FMN (R00549, EC 2.7.1.26). Catalysed by riboflavin kinase / FMN adenylyltransferase: FOB66_13795.
(9) FMN <=> FAD. ATP + FMN <=> Diphosphate + FAD (R00161, EC 2.7.7.2). Catalysed by riboflavin kinase / FMN adenylyltransferase: FOB66_13795.

Methionine biosynthesis, aspartate => homoserine => methionine (module M00017, partly present):
(1) L-Aspartate <=> 4-Phospho-L-aspartate. Reaction R00480 (FOB66_09525), as in step 1 of module M00016.
(2) 4-Phospho-L-aspartate <=> L-Aspartate 4-semialdehyde. Reaction R02291 (FOB66_04430, FOB66_07165), as in step 2 of module M00016.
(3) L-Aspartate 4-semialdehyde <=> L-Homoserine. Reaction R01773 (FOB66_09005), as in step 3 of module M00018. Alternatively: Reaction R01775 (FOB66_09005), as in step 3 of module M00018.
(4) L-Homoserine <=> O-Succinyl-L-homoserine. Succinyl-CoA + L-Homoserine <=> CoA + O-Succinyl-L-homoserine (R01777, EC 2.3.1.46). Catalysed by homoserine O-acetyltransferase/O-succinyltransferase: FOB66_03905, FOB66_15170, FOB66_20560.
(5) O-Succinyl-L-homoserine <=> L-Cystathionine. Reaction R03260.
(6) From the product of step 3: L-Homoserine <=> O-Phospho-L-homoserine. Reaction R01771 (FOB66_16535), as in step 4 of module M00018.
(7) O-Phospho-L-homoserine <=> L-Cystathionine. Reaction R13363.
(8) L-Cystathionine <=> L-Homocysteine. L-Cystathionine + H2O <=> L-Homocysteine + Ammonia + Pyruvate (R01286, EC 4.4.1.13). Catalysed by cysteine-S-conjugate beta-lyase: metC (FOB66_12435).
(9) L-Homocysteine <=> L-Methionine. 5-Methyltetrahydrofolate + L-Homocysteine <=> Tetrahydrofolate + L-Methionine (R00946, EC 2.1.1.13). Catalysed by 5-methyltetrahydrofolate--homocysteine methyltransferase: metH (FOB66_06050).

C5 isoprenoid biosynthesis, non-mevalonate pathway (module M00096, partly present):
(1) D-Glyceraldehyde 3-phosphate + Pyruvate <=> 1-Deoxy-D-xylulose 5-phosphate. Pyruvate + D-Glyceraldehyde 3-phosphate <=> 1-Deoxy-D-xylulose 5-phosphate + CO2 (R05636, EC 2.2.1.7). Catalysed by 1-deoxy-D-xylulose-5-phosphate synthase: FOB66_09330.
(2) 1-Deoxy-D-xylulose 5-phosphate <=> 2-C-Methyl-D-erythritol 4-phosphate. 2-C-Methyl-D-erythritol 4-phosphate + NADP+ <=> 1-Deoxy-D-xylulose 5-phosphate + NADPH + H+ (R05688, EC 1.1.1.267). Catalysed by 1-deoxy-D-xylulose-5-phosphate reductoisomerase: FOB66_12160.
(3) 2-C-Methyl-D-erythritol 4-phosphate <=> 4-(Cytidine 5'-diphospho)-2-C-methyl-D-erythritol. 2-C-Methyl-D-erythritol 4-phosphate + CTP <=> 4-(Cytidine 5'-diphospho)-2-C-methyl-D-erythritol + Diphosphate (R05633, EC 2.7.7.60). Catalysed by 2-C-methyl-D-erythritol 4-phosphate cytidylyltransferase / 2-C-methyl-D-erythritol 2,4-cyclodiphosphate synthase: FOB66_10800.
(4) 4-(Cytidine 5'-diphospho)-2-C-methyl-D-erythritol <=> 2-Phospho-4-(cytidine 5'-diphospho)-2-C-methyl-D-erythritol. 4-(Cytidine 5'-diphospho)-2-C-methyl-D-erythritol + ATP <=> 2-Phospho-4-(cytidine 5'-diphospho)-2-C-methyl-D-erythritol + ADP (R05634, EC 2.7.1.148). Catalysed by 4-diphosphocytidyl-2-C-methyl-D-erythritol kinase: FOB66_15990.
(5) 2-Phospho-4-(cytidine 5'-diphospho)-2-C-methyl-D-erythritol <=> 2-C-Methyl-D-erythritol 2,4-cyclodiphosphate. 2-Phospho-4-(cytidine 5'-diphospho)-2-C-methyl-D-erythritol <=> 2-C-Methyl-D-erythritol 2,4-cyclodiphosphate + CMP (R05637, EC 4.6.1.12). Catalysed by 2-C-methyl-D-erythritol 4-phosphate cytidylyltransferase / 2-C-methyl-D-erythritol 2,4-cyclodiphosphate synthase: FOB66_10800.
(6) 2-C-Methyl-D-erythritol 2,4-cyclodiphosphate <=> 1-Hydroxy-2-methyl-2-butenyl 4-diphosphate. 2-C-Methyl-D-erythritol 2,4-cyclodiphosphate + 2 Reduced ferredoxin <=> 1-Hydroxy-2-methyl-2-butenyl 4-diphosphate + H2O + 2 Oxidized ferredoxin (R08689, EC 1.17.7.1). Catalysed by (E)-4-hydroxy-3-methylbut-2-enyl-diphosphate synthase: ispG (FOB66_09540). Alternatively: 1-Hydroxy-2-methyl-2-butenyl 4-diphosphate + H2O + Oxidized flavodoxin <=> 2-C-Methyl-D-erythritol 2,4-cyclodiphosphate + Reduced flavodoxin (R10859, EC 1.17.7.3). Catalysed by (E)-4-hydroxy-3-methylbut-2-enyl-diphosphate synthase: ispG.
(7) 1-Hydroxy-2-methyl-2-butenyl 4-diphosphate <=> Isopentenyl diphosphate. 1-Hydroxy-2-methyl-2-butenyl 4-diphosphate + 2 Reduced ferredoxin + 2 H+ <=> Isopentenyl diphosphate + 2 Oxidized ferredoxin + H2O (R05884, EC 1.17.7.4). Catalysed by 4-hydroxy-3-methylbut-2-en-1-yl diphosphate reductase: ispH (FOB66_16530).
(8) Isopentenyl diphosphate <=> Dimethylallyl diphosphate. Reaction R01123.

Pimeloyl-ACP biosynthesis, BioC-BioH pathway, malonyl-ACP => pimeloyl-ACP (module M00572, partly present):
(1) Malonyl-[acyl-carrier protein] <=> Malonyl-[acp] methyl ester. Reaction R09543.
(2) Malonyl-[acp] methyl ester <=> 3-Ketoglutaryl-[acp] methyl ester. Malonyl-[acp] methyl ester + Malonyl-[acyl-carrier protein] <=> 3-Ketoglutaryl-[acp] methyl ester + CO2 + Acyl-carrier protein (R10115, EC 2.3.1.179). Catalysed by 3-oxoacyl-[acyl-carrier-protein] synthase II: FOB66_07550, FOB66_07555, fabF.
(3) 3-Ketoglutaryl-[acp] methyl ester <=> 3-Hydroxyglutaryl-[acp] methyl ester. 3-Ketoglutaryl-[acp] methyl ester + NADPH + H+ <=> 3-Hydroxyglutaryl-[acp] methyl ester + NADP+ (R10116, EC 1.1.1.100). Catalysed by 3-oxoacyl-[acyl-carrier protein] reductase: FOB66_04200, FOB66_06800, FOB66_11820, fabG, FOB66_20480.
(4) 3-Hydroxyglutaryl-[acp] methyl ester <=> Enoylglutaryl-[acp] methyl ester. 3-Hydroxyglutaryl-[acp] methyl ester <=> Enoylglutaryl-[acp] methyl ester + H2O (R10117, EC 4.2.1.59). Catalysed by 3-hydroxyacyl-[acyl-carrier-protein] dehydratase: FOB66_07560, fabZ.
